Transport, extracellular in Bifidobacterium longum longum JDM301 (part 3 of 3)
Subsystem of AGORA2 Bifidobacterium longum longum JDM301, a genome-scale metabolic model of Bifidobacterium longum longum JDM301, version 2.01. It holds 487 reactions and 95 genes.

reaction | equation | compartment | EC | gene rule | PMID
NVERP_GLCt2: Glucuronate transport in via proton symport Norverapamil Glucuronide | H+ [extracellular space] + Norverapamil Glucuronide [extracellular space] -> H+ [cytosol] + Norverapamil Glucuronide [cytosol] | several | - | - | -
NVERPte: beta-glucuronidase reaction product export Norverapamil | Norverapamil [cytosol] -> Norverapamil [extracellular space] | several | - | - | -
N_OH_PHTN_GLCt2: Glucuronate transport in via proton symport N-Hydroxylated Phenacetin Glucuronide | N-Hydroxylated Phenacetin Glucuronide [extracellular space] + H+ [extracellular space] -> N-Hydroxylated Phenacetin Glucuronide [cytosol] + H+ [cytosol] | several | - | - | -
N_OH_PHTNte: beta-glucuronidase reaction product export N-Hydroxylated Phenacetin | N-Hydroxylated Phenacetin [cytosol] -> N-Hydroxylated Phenacetin [extracellular space] | several | - | - | -
O2t: O2 Transport (Diffusion) | O2 [extracellular space] <-> O2 [cytosol] | several | - | - | -
OCDCAtr: Fatty Acid Transport via Diffusion | octadecanoate (n-C18:0) [extracellular space] <-> octadecanoate (n-C18:0) [cytosol] | several | - | - | -
ODSM_EGLTMN_GLCt2: Glucuronate transport in via proton symport O-Desmethylepigalantamine Glucuronide | H+ [extracellular space] + O-Desmethylepigalantamine Glucuronide [extracellular space] -> H+ [cytosol] + O-Desmethylepigalantamine Glucuronide [cytosol] | several | - | - | -
ODSM_EGLTMNte: beta-glucuronidase reaction product export O-Desmethylepigalantamine | O-Desmethylepigalantamine [cytosol] -> O-Desmethylepigalantamine [extracellular space] | several | - | - | -
ODSM_GLTMN_GLCt2: Glucuronate transport in via proton symport O-Desmethylgalantamine Glucuronide | H+ [extracellular space] + O-Desmethylgalantamine Glucuronide [extracellular space] -> H+ [cytosol] + O-Desmethylgalantamine Glucuronide [cytosol] | several | - | - | -
ODSM_GLTMNte: beta-glucuronidase reaction product export O-Desmethylgalantamine | O-Desmethylgalantamine [cytosol] -> O-Desmethylgalantamine [extracellular space] | several | - | - | -
OH_ETR_GLCt2: Glucuronate transport in via proton symport Etravarine Monohydroxylated Glucuronide (M7) | H+ [extracellular space] + Etravarine Monohydroxylated Glucuronide (M7) [extracellular space] -> H+ [cytosol] + Etravarine Monohydroxylated Glucuronide (M7) [cytosol] | several | - | - | -
OH_ETRte: beta-glucuronidase reaction product export Etravarine Monohydroxylated (M1  M2  M3) | Etravarine Monohydroxylated (M1, M2, M3) [cytosol] -> Etravarine Monohydroxylated (M1, M2, M3) [extracellular space] | several | - | - | -
OH_PBL_GLCt2: Glucuronate transport in via proton symport Phenobarbital O-Glucuronide | H+ [extracellular space] + Phenobarbital O-Glucuronide [extracellular space] -> H+ [cytosol] + Phenobarbital O-Glucuronide [cytosol] | several | - | - | -
OH_PBLte: beta-glucuronidase reaction product export P-Hydroxyphenobarbital | P-Hydroxyphenobarbital [cytosol] -> P-Hydroxyphenobarbital [extracellular space] | several | - | - | -
OROte: Orotate Transporter | H+ [extracellular space] + Orotate [extracellular space] -> H+ [cytosol] + Orotate [cytosol] | several | - | - | -
PBt: Lead (Pb+2) ABC transporter | ATP [cytosol] + H2O [cytosol] + Lead [cytosol] -> ADP [cytosol] + H+ [cytosol] + Lead [extracellular space] + phosphate [cytosol] | several | - | 759350.9.peg.690 or 759350.9.peg.85 or 759350.9.peg.691 or 759350.9.peg.256 | -
PEAMNt2r: Phenylethylamine transport via proton symport, reversible | H+ [extracellular space] + 2-phenylethanamine [extracellular space] <-> H+ [cytosol] + 2-phenylethanamine [cytosol] | several | - | - | -
PHPPA_GLCt2: Glucuronate transport in via proton symport 3-(3-Hydroxyphenyl)Propionate Glucuronide | H+ [extracellular space] + 3-(3-Hydroxyphenyl)Propionate Glucuronide [extracellular space] -> H+ [cytosol] + 3-(3-Hydroxyphenyl)Propionate Glucuronide [cytosol] | several | - | - | -
PHPPAte: beta-glucuronidase reaction product export 3-(3-hydroxyphenyl)propionate | p-hydroxyphenylpropionic acid [cytosol] -> p-hydroxyphenylpropionic acid [extracellular space] | several | - | - | -
PHTN_GLCt2: Glucuronate transport in via proton symport Phenacetin Glucuronide | H+ [extracellular space] + Phenacetin Glucuronide [extracellular space] -> H+ [cytosol] + Phenacetin Glucuronide [cytosol] | several | - | - | -
PIabc: phosphate transport via ABC system | ATP [cytosol] + H2O [cytosol] + phosphate [extracellular space] -> ADP [cytosol] + H+ [cytosol] + 2 phosphate [cytosol] | several | 3.6.3.27 | 759350.9.peg.361 and 759350.9.peg.359 and 759350.9.peg.360 and 759350.9.peg.358 | -
PIt6b: Transport of Orthophosphate | H+ [extracellular space] + phosphate [extracellular space] <-> H+ [cytosol] + phosphate [cytosol] | several | 3.2.1.18 | 759350.9.peg.857 or 759350.9.peg.635 | -
PNTOabc: Pantothenate transport via ECF transporter | ATP [cytosol] + H2O [cytosol] + (R)-Pantothenate [extracellular space] -> ADP [cytosol] + H+ [cytosol] + phosphate [cytosol] + (R)-Pantothenate [cytosol] | several | - | - | -
PNTOt4: Pantothenate sodium symporter | Sodium [extracellular space] + (R)-Pantothenate [extracellular space] -> Sodium [cytosol] + (R)-Pantothenate [cytosol] | several | - | 759350.3.35.peg | -
PPIte: Diphosphate exporter | Diphosphate [cytosol] -> Diphosphate [extracellular space] | several | - | 759350.9.peg.857 or 759350.9.peg.635 | -
PROB_GLCt2: Glucuronate transport in via proton symport Probenecid Acyl Beta-D-Glucuronide | H+ [extracellular space] + Probenecid Acyl Beta-D-Glucuronide [extracellular space] -> H+ [cytosol] + Probenecid Acyl Beta-D-Glucuronide [cytosol] | several | - | - | -
PROBte: beta-glucuronidase reaction product export Probenecid | Probenecid [cytosol] -> Probenecid [extracellular space] | several | - | - | -
PRONT_GLCt2: Glucuronate transport in via proton symport Prontosil Glucuronide | H+ [extracellular space] + Prontosil Glucuronide [extracellular space] -> H+ [cytosol] + Prontosil Glucuronide [cytosol] | several | - | - | -
PRONTte: beta-glucuronidase reaction product export Prontosil | Prontosil [cytosol] -> Prontosil [extracellular space] | several | - | - | -
PROPL_GLCt2: Glucuronate transport in via proton symport Propranolol Glucuronide | H+ [extracellular space] + Propranolol Glucuronide [extracellular space] -> H+ [cytosol] + Propranolol Glucuronide [cytosol] | several | - | - | -
PROPLte: beta-glucuronidase reaction product export Propranolol | Propranolol [cytosol] -> Propranolol [extracellular space] | several | - | - | -
PROt4r: proline transporter | Sodium [extracellular space] + L-proline [extracellular space] <-> Sodium [cytosol] + L-proline [cytosol] | several | - | 759350.9.peg.36 | -
PRX_MII_GLCt2: Glucuronate transport in via proton symport Paroxetine Mii Glucuronide | H+ [extracellular space] + Paroxetine Mii Glucuronide [extracellular space] -> H+ [cytosol] + Paroxetine Mii Glucuronide [cytosol] | several | - | - | -
PRX_MIIte: beta-glucuronidase reaction product export Paroxetine Mii | Paroxetine Mii [cytosol] -> Paroxetine Mii [extracellular space] | several | - | - | -
PRX_MI_GLCt2: Glucuronate transport in via proton symport Paroxetine Mi Glucuronide | H+ [extracellular space] + Paroxetine Mi Glucuronide [extracellular space] -> H+ [cytosol] + Paroxetine Mi Glucuronide [cytosol] | several | - | - | -
PRX_MIte: beta-glucuronidase reaction product export Paroxetine Mi | Paroxetine Mi [cytosol] -> Paroxetine Mi [extracellular space] | several | - | - | -
PTVSTGLUCt2: Glucuronate transport in via proton symport pitavastatin-glucuronide | H+ [extracellular space] + pitavastatin-glucuronide [extracellular space] -> H+ [cytosol] + pitavastatin-glucuronide [cytosol] | several | - | - | -
PTVSTte: beta-glucuronidase reaction product export pitavastatin | pitavastatin [cytosol] -> pitavastatin [extracellular space] | several | - | - | -
PVSGLUCt2: Glucuronate transport in via proton symport pravastatin glucuronide | H+ [extracellular space] + pravastatin glucuronide [extracellular space] -> H+ [cytosol] + pravastatin glucuronide [cytosol] | several | - | - | -
PVSte: beta-glucuronidase reaction product export pravastatin | pravastatin [cytosol] -> pravastatin [extracellular space] | several | - | - | -
PYDAMtr: Transport of Pyridoxamine via Diffusion | Pyridoxamine [extracellular space] <-> Pyridoxamine [cytosol] | several | - | 759350.9.peg.793 | -
PYDXNtr: Transport of Pyridoxine via Diffusion | Pyridoxine [extracellular space] <-> Pyridoxine [cytosol] | several | - | 759350.9.peg.793 | -
PYDXtr: Transport of Pyridoxal | Pyridoxal [extracellular space] <-> Pyridoxal [cytosol] | several | - | 759350.9.peg.793 | -
R406_GLCt2: Glucuronate transport in via proton symport Lactam N-Glucuronide Of R406 | H+ [extracellular space] + Lactam N-Glucuronide Of R406 [extracellular space] -> H+ [cytosol] + Lactam N-Glucuronide Of R406 [cytosol] | several | - | - | -
R406te: beta-glucuronidase reaction product export R406 | R406 [cytosol] -> R406 [extracellular space] | several | - | - | -
R529_GLCt2: Glucuronate transport in via proton symport Glucuronide R529 | H+ [extracellular space] + Glucuronide R529 [extracellular space] -> H+ [cytosol] + Glucuronide R529 [cytosol] | several | - | - | -
R529te: beta-glucuronidase reaction product export R529 | R529 [cytosol] -> R529 [extracellular space] | several | - | - | -
RAFFabc: raffinose transport via ABC system (import) | ATP [cytosol] + H2O [cytosol] + Raffinose [extracellular space] -> ADP [cytosol] + H+ [cytosol] + phosphate [cytosol] + Raffinose [cytosol] | several | - | - | -
REGFNBte: beta-glucuronidase reaction product export regorafenib | Regorafenib [cytosol] -> Regorafenib [extracellular space] | several | - | - | -
REP_GLCt2: Glucuronate transport in via proton symport Repaglinide Acyl-Beta-D-Glucuronide | H+ [extracellular space] + Repaglinide Acyl-Beta-D-Glucuronide [extracellular space] -> H+ [cytosol] + Repaglinide Acyl-Beta-D-Glucuronide [cytosol] | several | - | - | -
REPte: beta-glucuronidase reaction product export Repaglinide | Repaglinide [cytosol] -> Repaglinide [extracellular space] | several | - | - | -
RIBFLVt2r: riboflavin transport in via proton symport reversible | H+ [extracellular space] + Riboflavin [extracellular space] <-> H+ [cytosol] + Riboflavin [cytosol] | several | - | 759350.9.peg.1476 | -
RMNt2: L-rhamnose transport via proton symport | H+ [extracellular space] + L-Rhamnose [extracellular space] <-> H+ [cytosol] + L-Rhamnose [cytosol] | several | - | - | -
RPN_104557_CB_GLCt2: Glucuronate transport in via proton symport SKF 104557 Carbamyl Glucuronide | H+ [extracellular space] + SKF 104557 Carbamyl Glucuronide [extracellular space] -> H+ [cytosol] + SKF 104557 Carbamyl Glucuronide [cytosol] | several | - | - | -
RPN_104557te: beta-glucuronidase reaction product export SKF 104557  (N-Despropyl Ropinirole) | SKF 104557 (N-Despropyl Ropinirole) [cytosol] -> SKF 104557 (N-Despropyl Ropinirole) [extracellular space] | several | - | - | -
RPN_96990_GLCt2: Glucuronate transport in via proton symport SKF 96990 Glucuronide | H+ [extracellular space] + SKF 96990 Glucuronide [extracellular space] -> H+ [cytosol] + SKF 96990 Glucuronide [cytosol] | several | - | - | -
RPN_96990te: beta-glucuronidase reaction product export SKF 96990 | SKF 96990 [cytosol] -> SKF 96990 [extracellular space] | several | - | - | -
RPN_OH_GLCt2: Glucuronate transport in via proton symport SKF 89124 Glucuronide | H+ [extracellular space] + SKF 89124 Glucuronide [extracellular space] -> H+ [cytosol] + SKF 89124 Glucuronide [cytosol] | several | - | - | -
RPN_OHte: beta-glucuronidase reaction product export Hydroxy Ropinirole | Hydroxy Ropinirole [cytosol] -> Hydroxy Ropinirole [extracellular space] | several | - | - | -
RSVGLUCt2: Glucuronate transport in via proton symport rosuvastatin-glucuronide | H+ [extracellular space] + rosuvastatin-glucuronide [extracellular space] -> H+ [cytosol] + rosuvastatin-glucuronide [cytosol] | several | - | - | -
RSVte: beta-glucuronidase reaction product export rosuvastatin | rosuvastatin [cytosol] -> rosuvastatin [extracellular space] | several | - | - | -
R_6OH_WARF_GLCt2: Glucuronate transport in via proton symport R-6-Hydroxywarfarin Glucuronate | R-6-Hydroxywarfarin Glucuronate [extracellular space] + H+ [extracellular space] -> R-6-Hydroxywarfarin Glucuronate [cytosol] + H+ [cytosol] | several | - | - | -
R_6OH_WARFte: beta-glucuronidase reaction product export R-6-Hydroxywarfarin | R-6-Hydroxywarfarin [cytosol] -> R-6-Hydroxywarfarin [extracellular space] | several | - | - | -
R_7OH_WARF_GLCt2: Glucuronate transport in via proton symport R-7-Hydroxy Warfarin Glucuronate | R-7-Hydroxy Warfarin Glucuronate [extracellular space] + H+ [extracellular space] -> R-7-Hydroxy Warfarin Glucuronate [cytosol] + H+ [cytosol] | several | - | - | -
R_7OH_WARFte: beta-glucuronidase reaction product export R-7-Hydroxywarfarin | R-7-Hydroxywarfarin [cytosol] -> R-7-Hydroxywarfarin [extracellular space] | several | - | - | -
R_8OH_WARF_GLCt2: Glucuronate transport in via proton symport R-8-Hydroxywarfarin Glucuronate | R-8-Hydroxywarfarin Glucuronate [extracellular space] + H+ [extracellular space] -> R-8-Hydroxywarfarin Glucuronate [cytosol] + H+ [cytosol] | several | - | - | -
R_8OH_WARFte: beta-glucuronidase reaction product export R-8-Hydroxywarfarin | R-8-Hydroxywarfarin [cytosol] -> R-8-Hydroxywarfarin [extracellular space] | several | - | - | -
SALCpts: salicin transport via PEP:Pyr PTS | Phosphoenolpyruvate [cytosol] + Salicin [extracellular space] -> Pyruvate [cytosol] + Salicin 6-phosphate [cytosol] | several | - | 759350.9.peg.1756 and 759350.9.peg.254 and 759350.9.peg.1756 and 759350.9.peg.1756 | -
SBTpts: D sorbitol transport via PEPPyr PTS | Phosphoenolpyruvate [cytosol] + D-glucitol [extracellular space] -> Pyruvate [cytosol] + D-Sorbitol 6-phosphate [cytosol] | several | - | 759350.9.peg.254 | -
SB_611855te: beta-glucuronidase reaction product export Sb-611855 (Intermediate Of M3) | Sb-611855 (Intermediate Of M3) [cytosol] -> Sb-611855 (Intermediate Of M3) [extracellular space] | several | - | - | -
SB_Yte: beta-glucuronidase reaction product export Sb_Y (Intermediate Of M4) | Sb_Y (Intermediate Of M4) [cytosol] -> Sb_Y (Intermediate Of M4) [extracellular space] | several | - | - | -
SCH_488128t2: Glucuronate transport in via proton symport SCH 488128 | H+ [extracellular space] + SCH 488128 [extracellular space] -> H+ [cytosol] + SCH 488128 [cytosol] | several | - | - | -
SCH_57871_GLCt2: Glucuronate transport in via proton symport SCH 57871 Glucuronide | H+ [extracellular space] + SCH 57871 Glucuronide [extracellular space] -> H+ [cytosol] + SCH 57871 Glucuronide [cytosol] | several | - | - | -
SCH_57871te: beta-glucuronidase reaction product export SCH 57871 | SCH 57871 [cytosol] -> SCH 57871 [extracellular space] | several | - | - | -
SERt2r: L-serine reversible transport via proton symport | H+ [extracellular space] + L-serine [extracellular space] <-> H+ [cytosol] + L-serine [cytosol] | several | - | - | -
SFND_1689_GLCt2: Glucuronate transport in via proton symport Nw 1689 Acyl Glucuronide | H+ [extracellular space] + Nw 1689 Acyl Glucuronide [extracellular space] -> H+ [cytosol] + Nw 1689 Acyl Glucuronide [cytosol] | several | - | - | -
SFND_1689te: beta-glucuronidase reaction product export Nw 1689 (N-Dealkylated Safinamide) | Nw 1689 (N-Dealkylated Safinamide) [cytosol] -> Nw 1689 (N-Dealkylated Safinamide) [extracellular space] | several | - | - | -
SFTZ_GLCt2: Glucuronate transport in via proton symport Sulfathiazole Glucuronide | H+ [extracellular space] + Sulfathiazole Glucuronide [extracellular space] -> H+ [cytosol] + Sulfathiazole Glucuronide [cytosol] | several | - | - | -
SFTZte: beta-glucuronidase reaction product export Sulfathiazole | Sulfathiazole [cytosol] -> Sulfathiazole [extracellular space] | several | - | - | -
SIMVGLUCt2: Glucuronate transport in via proton symport simvastatin-acyl-glucuronide | H+ [extracellular space] + simvastatin-acyl-glucuronide [extracellular space] -> H+ [cytosol] + simvastatin-acyl-glucuronide [cytosol] | several | - | - | -
SMAP_GLCt2: Glucuronate transport in via proton symport 2-Sulfamoylacetylphenol Glucuronide | H+ [extracellular space] + 2-Sulfamoylacetylphenol Glucuronide [extracellular space] -> H+ [cytosol] + 2-Sulfamoylacetylphenol Glucuronide [cytosol] | several | - | - | -
SMAPte: beta-glucuronidase reaction product export 2-Sulfamoylacetylphenol | 2-Sulfamoylacetylphenol [cytosol] -> 2-Sulfamoylacetylphenol [extracellular space] | several | - | - | -
SMVACIDte: beta-glucuronidase reaction product export simvastatin dihydroxy acid form | simvastatin dihydroxy acid form [cytosol] -> simvastatin dihydroxy acid form [extracellular space] | several | - | - | -
SN38Gt2: Glucuronate transport in via proton symport SN38 glucuronide | H+ [extracellular space] + SN38 glucuronide [extracellular space] -> H+ [cytosol] + SN38 glucuronide [cytosol] | several | - | - | -
SN38te: beta-glucuronidase reaction product export SN-38 (active metabolite of irinotecan) | SN-38 [cytosol] -> SN-38 [extracellular space] | several | - | - | -
SPZ_GLCt2: Glucuronate transport in via proton symport Sulfinpyrazone Glucuronide | H+ [extracellular space] + Sulfinpyrazone Glucuronide [extracellular space] -> H+ [cytosol] + Sulfinpyrazone Glucuronide [cytosol] | several | - | - | -
SPZ_SFN_GLCt2: Glucuronate transport in via proton symport Sulfinpyrazone Sulfone Glucuronide | H+ [extracellular space] + Sulfinpyrazone Sulfone Glucuronide [extracellular space] -> H+ [cytosol] + Sulfinpyrazone Sulfone Glucuronide [cytosol] | several | - | - | -
SPZ_SFNte: beta-glucuronidase reaction product export Sulfinpyrazone Sulfone | Sulfinpyrazone Sulfone [cytosol] -> Sulfinpyrazone Sulfone [extracellular space] | several | - | - | -
SPZte: beta-glucuronidase reaction product export Sulfinpyrazone | Sulfinpyrazone [cytosol] -> Sulfinpyrazone [extracellular space] | several | - | - | -
STG_M3t2: Glucuronate transport in via proton symport Sitagliptin M3 (Ether Glucuronide Conjugate Of A Hydroxylated Derivative) | H+ [extracellular space] + Sitagliptin M3 (Ether Glucuronide Conjugate Of A Hydroxylated Derivative) [extracellular space] -> H+ [cytosol] + Sitagliptin M3 (Ether Glucuronide Conjugate Of A Hydroxylated Derivative) [cytosol] | several | - | - | -
STG_M4t2: Glucuronate transport in via proton symport Sitagliptin M4 (N-Carbomyl Glucuronide Conjugate) | H+ [extracellular space] + Sitagliptin M4 (N-Carbomyl Glucuronide Conjugate) [extracellular space] -> H+ [cytosol] + Sitagliptin M4 (N-Carbomyl Glucuronide Conjugate) [cytosol] | several | - | - | -
STGte: beta-glucuronidase reaction product export Sitagliptin | Sitagliptin [cytosol] -> Sitagliptin [extracellular space] | several | - | - | -
STYSabc: stachyose transport via ABC system (import) | ATP [cytosol] + H2O [cytosol] + Stachyose [extracellular space] -> ADP [cytosol] + H+ [cytosol] + phosphate [cytosol] + Stachyose [cytosol] | several | - | - | -
SUCCt2r: succinate transport via proton symport | H+ [extracellular space] + Succinate [extracellular space] <-> H+ [cytosol] + Succinate [cytosol] | several | - | - | -
SUCpts: sucrose transport via PEP:Pyr PTS | Phosphoenolpyruvate [cytosol] + Sucrose [extracellular space] -> Pyruvate [cytosol] + Sucrose 6-phosphate [cytosol] | several | 2.7.1.69 | 759350.9.peg.254 | -
S_4OH_WARF_GLCt2: Glucuronate transport in via proton symport S-4-Hydroxywarfarin Glucuronate | S-4-Hydroxywarfarin Glucuronate [extracellular space] + H+ [extracellular space] -> S-4-Hydroxywarfarin Glucuronate [cytosol] + H+ [cytosol] | several | - | - | -
S_4OH_WARFte: beta-glucuronidase reaction product export S-4-Hydroxywarfarin | S-4-Hydroxywarfarin [cytosol] -> S-4-Hydroxywarfarin [extracellular space] | several | - | - | -
S_6OH_WARF_GLCt2: Glucuronate transport in via proton symport S-6-Hydroxywarfarin Glucuronate | S-6-Hydroxywarfarin Glucuronate [extracellular space] + H+ [extracellular space] -> S-6-Hydroxywarfarin Glucuronate [cytosol] + H+ [cytosol] | several | - | - | -
S_6OH_WARFte: beta-glucuronidase reaction product export S-6-Hydroxywarfarin | S-6-Hydroxywarfarin [cytosol] -> S-6-Hydroxywarfarin [extracellular space] | several | - | - | -
TATt2: Glucuronate transport in via proton symport N-(2-Methyl-3-Chlorophenyl)-Anthranilic Acid | H+ [extracellular space] + N-(2-Methyl-3-Chlorophenyl)-Anthranilic Acid [extracellular space] -> H+ [cytosol] + N-(2-Methyl-3-Chlorophenyl)-Anthranilic Acid [cytosol] | several | - | - | -
TGZ_GLCt2: Glucuronate transport in via proton symport Troglitazone Glucuronide | H+ [extracellular space] + Troglitazone Glucuronide [extracellular space] -> H+ [cytosol] + Troglitazone Glucuronide [cytosol] | several | - | - | -
TGZte: beta-glucuronidase reaction product export Troglitazone | Troglitazone [cytosol] -> Troglitazone [extracellular space] | several | - | - | -
THFte: Tetrahydrofolate secretion | 5,6,7,8-Tetrahydrofolate [cytosol] -> 5,6,7,8-Tetrahydrofolate [extracellular space] | several | - | - | -
THRt2r: L-threonine reversible transport via proton symport | H+ [extracellular space] + L-threonine [extracellular space] <-> H+ [cytosol] + L-threonine [cytosol] | several | - | - | -
THSACMPte: beta-glucuronidase reaction product export thiomethyl-sulphoxide-conjugate-acetaminophen | thiomethyl-sulphoxide-conjugate-acetaminophen [cytosol] -> thiomethyl-sulphoxide-conjugate-acetaminophen [extracellular space] | several | - | - | -
TLF_A_1Ate: beta-glucuronidase reaction product export Tolfenamic Acid 1A | Tolfenamic Acid 1A [cytosol] -> Tolfenamic Acid 1A [extracellular space] | several | - | - | -
TLF_A_1Bte: beta-glucuronidase reaction product export Tolfenamic Acid 1B | Tolfenamic Acid 1B [cytosol] -> Tolfenamic Acid 1B [extracellular space] | several | - | - | -
TLF_A_1Xte: beta-glucuronidase reaction product export Tolfenamic Acid 1X | Tolfenamic Acid 1X [cytosol] -> Tolfenamic Acid 1X [extracellular space] | several | - | - | -
TLF_A_2Ate: beta-glucuronidase reaction product export Tolfenamic Acid 2A | Tolfenamic Acid 2A [cytosol] -> Tolfenamic Acid 2A [extracellular space] | several | - | - | -
TLF_A_2te: beta-glucuronidase reaction product export Tolfenamic Acid 2 | Tolfenamic Acid 2 [cytosol] -> Tolfenamic Acid 2 [extracellular space] | several | - | - | -
TLF_A_3te: beta-glucuronidase reaction product export Tolfenamic Acid 3 | Tolfenamic Acid 3 [cytosol] -> Tolfenamic Acid 3 [extracellular space] | several | - | - | -
TLF_A_4te: beta-glucuronidase reaction product export Tolfenamic Acid 4 | Tolfenamic Acid 4 [cytosol] -> Tolfenamic Acid 4 [extracellular space] | several | - | - | -
TLF_A_M1t2: Glucuronate transport in via proton symport N-(2-Hydroxymethyl-3-Chlorophenyl)-Anthranilic Acid | H+ [extracellular space] + N-(2-Hydroxymethyl-3-Chlorophenyl)-Anthranilic Acid [extracellular space] -> H+ [cytosol] + N-(2-Hydroxymethyl-3-Chlorophenyl)-Anthranilic Acid [cytosol] | several | - | - | -
TLF_A_M2t2: Glucuronate transport in via proton symport N-(2-Hydroxymethyl-3-Chloro-4-Hydroxyphenyl)-Anthranilic Acid | H+ [extracellular space] + N-(2-Hydroxymethyl-3-Chloro-4-Hydroxyphenyl)-Anthranilic Acid [extracellular space] -> H+ [cytosol] + N-(2-Hydroxymethyl-3-Chloro-4-Hydroxyphenyl)-Anthranilic Acid [cytosol] | several | - | - | -
TLF_A_M3t2: Glucuronate transport in via proton symport N-(2-Formyl-3-Chlorophenyl) Anthranilic Acid | H+ [extracellular space] + N-(2-Formyl-3-Chlorophenyl) Anthranilic Acid [extracellular space] -> H+ [cytosol] + N-(2-Formyl-3-Chlorophenyl) Anthranilic Acid [cytosol] | several | - | - | -
TLF_A_M4At2: Glucuronate transport in via proton symport Tolfenamic Acid M4A | H+ [extracellular space] + Tolfenamic Acid M4A [extracellular space] -> H+ [cytosol] + Tolfenamic Acid M4A [cytosol] | several | - | - | -
TLF_A_M4t2: Glucuronate transport in via proton symport N-(2-Methyl-3- Chloro-4-Hydroxyphenyl)-Anthranilic Acid | H+ [extracellular space] + N-(2-Methyl-3- Chloro-4-Hydroxyphenyl)-Anthranilic Acid [extracellular space] -> H+ [cytosol] + N-(2-Methyl-3- Chloro-4-Hydroxyphenyl)-Anthranilic Acid [cytosol] | several | - | - | -
TLF_A_M5At2: Glucuronate transport in via proton symport Tolfenamic Acid M5A | H+ [extracellular space] + Tolfenamic Acid M5A [extracellular space] -> H+ [cytosol] + Tolfenamic Acid M5A [cytosol] | several | - | - | -
TLF_A_M5Bt2: Glucuronate transport in via proton symport Tolfenamic Acid M5B | H+ [extracellular space] + Tolfenamic Acid M5B [extracellular space] -> H+ [cytosol] + Tolfenamic Acid M5B [cytosol] | several | - | - | -
TLF_A_M6t2: Glucuronate transport in via proton symport N-(2-Carboxy-3-Chlorophenyl)-Anthranilic Acid | H+ [extracellular space] + N-(2-Carboxy-3-Chlorophenyl)-Anthranilic Acid [extracellular space] -> H+ [cytosol] + N-(2-Carboxy-3-Chlorophenyl)-Anthranilic Acid [cytosol] | several | - | - | -
TLF_A_M9t2: Glucuronate transport in via proton symport N-(2-Methyl-3-Chloro-4-Metoxyphenyl)-Anthranilic Acid | H+ [extracellular space] + N-(2-Methyl-3-Chloro-4-Metoxyphenyl)-Anthranilic Acid [extracellular space] -> H+ [cytosol] + N-(2-Methyl-3-Chloro-4-Metoxyphenyl)-Anthranilic Acid [cytosol] | several | - | - | -
TLF_Ate: beta-glucuronidase reaction product export Tolfenamic Acid | Tolfenamic Acid [cytosol] -> Tolfenamic Acid [extracellular space] | several | - | - | -
TLMS_GLCt2: Glucuronate transport in via proton symport Telmisartan Glucuronide | H+ [extracellular space] + Telmisartan Glucuronide [extracellular space] -> H+ [cytosol] + Telmisartan Glucuronide [cytosol] | several | - | - | -
TLMSte: beta-glucuronidase reaction product export Telmisartan | Telmisartan [cytosol] -> Telmisartan [extracellular space] | several | - | - | -
TMACMPte: beta-glucuronidase reaction product export thiomethyl-conjugate-acetaminophen | thiomethyl-conjugate-acetaminophen [cytosol] -> thiomethyl-conjugate-acetaminophen [extracellular space] | several | - | - | -
TOLCP_AC_GLCt2: Glucuronate transport in via proton symport Tolcapone N-Acetyl Amino Glucuronide | H+ [extracellular space] + Tolcapone N-Acetyl Amino Glucuronide [extracellular space] -> H+ [cytosol] + Tolcapone N-Acetyl Amino Glucuronide [cytosol] | several | - | - | -
TOLCP_ACte: beta-glucuronidase reaction product export Tolcapone N-Acetyl Amino Metabolite | Tolcapone N-Acetyl Amino Metabolite [cytosol] -> Tolcapone N-Acetyl Amino Metabolite [extracellular space] | several | - | - | -
TOLCP_AM_GLCt2: Glucuronate transport in via proton symport Tolcapone Amine Glucuronide | H+ [extracellular space] + Tolcapone Amine Glucuronide [extracellular space] -> H+ [cytosol] + Tolcapone Amine Glucuronide [cytosol] | several | - | - | -
TOLCP_AMte: beta-glucuronidase reaction product export Tolcapone Amine Derivative | Tolcapone Amine Derivative [cytosol] -> Tolcapone Amine Derivative [extracellular space] | several | - | - | -
TOLCP_GLCt2: Glucuronate transport in via proton symport Tolcapone 3-Beta-D-Glucuronide | H+ [extracellular space] + Tolcapone 3-Beta-D-Glucuronide [extracellular space] -> H+ [cytosol] + Tolcapone 3-Beta-D-Glucuronide [cytosol] | several | - | - | -
TOLCPte: beta-glucuronidase reaction product export Tolcapone?è | Tolcapone [cytosol] -> Tolcapone [extracellular space] | several | - | - | -
TPNOHte: beta-glucuronidase reaction product export Tempol Hydroxylamine | Tempol Hydroxylamine [cytosol] -> Tempol Hydroxylamine [extracellular space] | several | - | - | -
TPNO_1GLC_4Gt2: Glucuronate transport in via proton symport Tempol 1-O-Glucuronide And 4-O-Glucoside | H+ [extracellular space] + Tempol 1-O-Glucuronide And 4-O-Glucoside [extracellular space] -> H+ [cytosol] + Tempol 1-O-Glucuronide And 4-O-Glucoside [cytosol] | several | - | - | -
TPNO_4GLCt2: Glucuronate transport in via proton symport Tempol 4-O-Glucuronide | H+ [extracellular space] + Tempol 4-O-Glucuronide [extracellular space] -> H+ [cytosol] + Tempol 4-O-Glucuronide [cytosol] | several | - | - | -
TPNO_4Gte: beta-glucuronidase reaction product export Tempol 4-O-Glucoside | Tempol 4-O-Glucoside [cytosol] -> Tempol 4-O-Glucoside [extracellular space] | several | - | - | -
TREpts: trehalose transport via PEP:Pyr PTS | Phosphoenolpyruvate [cytosol] + Trehalose [extracellular space] -> Pyruvate [cytosol] + alpha,alpha-Trehalose 6-phosphate [cytosol] | several | 2.7.1.69 | 759350.9.peg.254 | -
TSACMGLUCt2: Glucuronate transport in via proton symport thiomethyl-sulphoxide-acetaminophen-glucuronide | H+ [extracellular space] + thiomethyl-sulphoxide-acetaminophen-glucuronide [extracellular space] -> H+ [cytosol] + thiomethyl-sulphoxide-acetaminophen-glucuronide [cytosol] | several | - | - | -
TSULabc: thiosulfate transport via ABC system | ATP [cytosol] + H2O [cytosol] + thiosulfate(2-) [extracellular space] -> ADP [cytosol] + H+ [cytosol] + phosphate [cytosol] + thiosulfate(2-) [cytosol] | several | 3.6.3.25 | 759350.9.peg.306 | -
UREAt: Urea Transport via Facilitate Diffusion | Urea [extracellular space] <-> Urea [cytosol] | several | - | - | -
VALabc: L-valine transport via ABC system | ATP [cytosol] + H2O [cytosol] + L-valine [extracellular space] -> ADP [cytosol] + H+ [cytosol] + phosphate [cytosol] + L-valine [cytosol] | several | - | 759350.3.1374_24_25.peg or 759350.3.1374_24_25.peg or 759350.3.1375_23_26.peg or 759350.3.1375_23_26.peg or 759350.3.1376_22.peg or 759350.3.94_23.peg or 759350.3.95_26.peg or 759350.3.96_25.peg or 759350.3.97_24.peg or 759350.3.98_22.peg | -
VALt2r: L-valine reversible transport via proton symport | H+ [extracellular space] + L-valine [extracellular space] <-> H+ [cytosol] + L-valine [cytosol] | several | - | 759350.9.peg.1090 | -
VALt4: L-Valine Transport in via Sodium Symport | Sodium [extracellular space] + L-valine [extracellular space] -> Sodium [cytosol] + L-valine [cytosol] | several | - | 759350.3.1043_27.peg | -
XANt2r: xanthine transport in via proton symport | H+ [extracellular space] + Xanthine [extracellular space] <-> H+ [cytosol] + Xanthine [cytosol] | several | - | 759350.3.849.peg | -
XYLOTTRabc: Xylotetraose transport via ABC system | ATP [cytosol] + H2O [cytosol] + Xylooligosaccharide, xylotetraose [extracellular space] -> ADP [cytosol] + H+ [cytosol] + phosphate [cytosol] + Xylooligosaccharide, xylotetraose [cytosol] | several | - | - | -
XYLabc: D-xylose transport via ABC system | ATP [cytosol] + H2O [cytosol] + aldehydo-D-xylose [extracellular space] -> ADP [cytosol] + H+ [cytosol] + phosphate [cytosol] + aldehydo-D-xylose [cytosol] | several | - | - | -
XYLt: D-Xylose Reversible Transport | aldehydo-D-xylose [extracellular space] <-> aldehydo-D-xylose [cytosol] | several | - | (759350.9.peg.1757) or 759350.9.peg.426 | -
r2137: Major Facilitator(MFS) TCDB:2.A.1.14.6 | Chloride [extracellular space] <-> Chloride [cytosol] | several | - | 759350.9.peg.95 or 759350.9.peg.806 | -
tDHNA: Transport of 1,4-Dihydroxy-2-naphthoate, hypothetical reaction | 1,4-Dihydroxy-2-naphthoate [extracellular space] <-> 1,4-Dihydroxy-2-naphthoate [cytosol] | several | - | - | -
CBLTDe: Release of B12 by SIMPle Diffusion | Adenosylcobalamin [cytosol] -> Adenosylcobalamin [extracellular space] | several | - | - | -
CBLtle: Transport of Adenosylcobalamin into the Intestine | Adenosylcobalamin [extracellular space] -> Adenosylcobalamin [cytosol] | several | - | - | -
Cuabc: Copper transport via ABC system | ATP [cytosol] + Cu2+ [extracellular space] + H2O [cytosol] -> ADP [cytosol] + Cu2+ [cytosol] + H+ [cytosol] + phosphate [cytosol] | several | 3.6.3.4 | 759350.9.peg.690 or 759350.9.peg.85 or 759350.9.peg.691 or 759350.9.peg.256 | -
Cut1: Copper export via ATPase | ATP [cytosol] + Cu2+ [cytosol] + H2O [cytosol] -> ADP [cytosol] + Cu2+ [extracellular space] + H+ [cytosol] + phosphate [cytosol] | several | 3.6.3, 3.6.3.4 | 759350.9.peg.690 or 759350.9.peg.85 or 759350.9.peg.691 or 759350.9.peg.256 | -
HISCAT1: Transport of L-Histidine by Y+ Transporter | L-histidine [cytosol] <-> L-histidine [extracellular space] | several | - | 759350.3.1952_16.peg | -
HISt2: L histidine transport in via proton symport | H+ [extracellular space] + L-histidine [extracellular space] -> H+ [cytosol] + L-histidine [cytosol] | several | - | - | -
HST_3_GLCt2: Glucuronate transport in via proton symport Hesperetin 3-O-Glucuronide (Aglycone Of Hesperidin) | H+ [extracellular space] + Hesperetin 3-O-Glucuronide (Aglycone Of Hesperidin) [extracellular space] -> H+ [cytosol] + Hesperetin 3-O-Glucuronide (Aglycone Of Hesperidin) [cytosol] | several | - | - | -
HST_3_GLCte: beta-glucuronidase reaction product export Hesperetin 3-O-Glucuronide (Aglycone Of Hesperidin) | Hesperetin 3-O-Glucuronide (Aglycone Of Hesperidin) [cytosol] -> Hesperetin 3-O-Glucuronide (Aglycone Of Hesperidin) [extracellular space] | several | - | - | -
HST_7_GLCt2: Glucuronate transport in via proton symport Hesperetin 7-O-Glucuronide (Aglycone Of Hesperidin) | H+ [extracellular space] + Hesperetin 7-O-Glucuronide (Aglycone Of Hesperidin) [extracellular space] -> H+ [cytosol] + Hesperetin 7-O-Glucuronide (Aglycone Of Hesperidin) [cytosol] | several | - | - | -
HST_7_GLCte: beta-glucuronidase reaction product export Hesperetin 7-O-Glucuronide (Aglycone Of Hesperidin) | Hesperetin 7-O-Glucuronide (Aglycone Of Hesperidin) [cytosol] -> Hesperetin 7-O-Glucuronide (Aglycone Of Hesperidin) [extracellular space] | several | - | - | -
MG2abc: magnesium transport via ABC system | ATP [cytosol] + H2O [cytosol] + magnesium [extracellular space] -> ADP [cytosol] + H+ [cytosol] + magnesium [cytosol] + phosphate [cytosol] | several | 3.6.3.2 | - | -
MGt5: magnesium transport in/out via permease (no H+) | magnesium [cytosol] <-> magnesium [extracellular space] | several | - | 759350.9.peg.1167 | -
RIBABCte: D-ribose transport out via ABC system | ATP [cytosol] + H2O [cytosol] + D-ribose [cytosol] -> ADP [cytosol] + H+ [cytosol] + phosphate [cytosol] + D-ribose [extracellular space] | several | - | 759350.9.peg.1573 and (759350.9.peg.1483 or 759350.9.peg.1574) and 759350.9.peg.1572 | -
RIBabc: D-ribose transport via ABC system | ATP [cytosol] + H2O [cytosol] + D-ribose [extracellular space] -> ADP [cytosol] + H+ [cytosol] + phosphate [cytosol] + D-ribose [cytosol] | several | 3.6.3.17 | 759350.9.peg.1573 and (759350.9.peg.1483 or 759350.9.peg.1574) and 759350.9.peg.1572 | -
SO4t2: sulfate transport in via proton symport | H+ [extracellular space] + sulfate [extracellular space] <-> H+ [cytosol] + sulfate [cytosol] | several | - | - | -
r1162: Active Transport | ATP [cytosol] + H2O [cytosol] + sulfate [cytosol] -> ADP [cytosol] + H+ [cytosol] + phosphate [cytosol] + sulfate [extracellular space] | several | - | 759350.9.peg.306 | -
THMabc: thiamine transport via ABC system | ATP [cytosol] + H2O [cytosol] + Thiamin [extracellular space] -> ADP [cytosol] + H+ [cytosol] + phosphate [cytosol] + Thiamin [cytosol] | several | - | 759350.3.1345_24.peg | -
THMte: Thiamine export via diffusion | Thiamin [cytosol] -> Thiamin [extracellular space] | several | - | - | -
TLF_A_M5t2: Glucuronate transport in via proton symport N-(2-Methyl-3-Chloro-5-Hydroxyphenyl)-Anthranilic Acid | H+ [extracellular space] + N-(2-Methyl-3-Chloro-5-Hydroxyphenyl)-Anthranilic Acid [extracellular space] -> H+ [cytosol] + N-(2-Methyl-3-Chloro-5-Hydroxyphenyl)-Anthranilic Acid [cytosol] | several | - | - | -
TLF_A_M5te: beta-glucuronidase reaction product export N-(2-Methyl-3-Chloro-5-Hydroxyphenyl)-Anthranilic Acid | N-(2-Methyl-3-Chloro-5-Hydroxyphenyl)-Anthranilic Acid [cytosol] -> N-(2-Methyl-3-Chloro-5-Hydroxyphenyl)-Anthranilic Acid [extracellular space] | several | - | - | -